One subsystem of AGORA2 Staphylococcus aureus subsp aureus TCH130, a genome-scale metabolic model of Staphylococcus aureus subsp aureus TCH130, version 2.01: 9 reactions and 9 genes.

reaction | equation | compartment | EC | gene rule | PMID
tRNA uracil 4-sulfurtransferase | Adenylyl-[ThiS protein] + S-sulfanylcysteine-[IscS protein] + Nicotinamide adenine dinucleotide phosphate - reduced <-> AMP + HS-[IscS protein] + Nicotinamide adenine dinucleotide phosphate + Thiocarboxy-[ThiS protein] | cytosol | - | 548474.3.2180_21.peg | -
thiazole phosphate synthesis | ATP + L-cysteine + 1-deoxy-D-xylulose 5-phosphate + L-tyrosine -> 4-Hydroxy-benzyl alcohol + 4-Methyl-5-(2-phosphoethyl)-thiazole + L-alanine + AMP + Carbon dioxide + Water + proton + Diphosphate | cytosol | - | unknown genes and HMPREF0774_RS07580 and unknown gene | -
thiamine-phosphate diphosphorylase | 2-Methyl-4-amino-5-hydroxymethylpyrimidine diphosphate + 4-Methyl-5-(2-phosphoethyl)-thiazole + proton -> Diphosphate + Thiamin monophosphate | cytosol | 2.5.1.3 | HMPREF0774_RS13670 | -
Thiamine-phosphate diphosphorylase | 2-Methyl-4-amino-5-hydroxymethylpyrimidine diphosphate + 4-Methyl-5-[2-(phosphonooxy)ethyl]-1,3-thiazole-2-carboxylate + 2 proton <-> Carbon dioxide + Diphosphate + Thiamin monophosphate | cytosol | - | 548474.3.1938_5.peg | -
Thiamin Pyrophosphokinase (Ec 2.7.6.2) | ATP + Thiamin -> AMP + proton + Thiamine diphosphate | cytosol | 2.7.6.2 | HMPREF0774_RS09555 | -
thiaminase | Water + Thiamin -> 4-Amino-5-hydroxymethyl-2-methylpyrimidine + 4-Methyl-5-(2-hydroxyethyl)-thiazole + proton | cytosol | 3.5.99.2 | HMPREF0774_RS13655 | -
hydroxymethylpyrimidine kinase (ATP) | 4-Amino-5-hydroxymethyl-2-methylpyrimidine + ATP -> 4-Amino-2-methyl-5-phosphomethylpyrimidine + ADP + proton | cytosol | 2.7.1.49 | HMPREF0774_RS13660 | -
phosphomethylpyrimidine kinase | 4-Amino-2-methyl-5-phosphomethylpyrimidine + ATP -> 2-Methyl-4-amino-5-hydroxymethylpyrimidine diphosphate + ADP | cytosol | 2.7.4.7 | 548474.3.1936_18.peg | -
hydroxyethylthiazole kinase | 4-Methyl-5-(2-hydroxyethyl)-thiazole + ATP -> 4-Methyl-5-(2-phosphoethyl)-thiazole + ADP + proton | cytosol | 2.7.1.50 | HMPREF0774_RS13665 | -

Subsystem: Thiamine metabolism